filtered-Reactions.tbl (DriesClose/Validation-PaRMMoSaHN): (5Z)-dodecenoate biosynthesis II
Organism: an organism or community that the file does not name
37 reactions and 7 genes.

1. Butyryl-[acyl-carrier protein]:malonyl-CoA C-acyltransferase(decarboxylating, oxoacyl- and enoyl-reducing), EC 1.3.1.9
   H+ + NADH + But-2-enoyl-[acyl-carrier protein] => NAD + Butyryl-ACP  (cytosol)
   Genes: BCPNCO_18245 or BCPNCO_18250
   KEGG R04429; MetaNetX MNXR108883

2. butyryl-[acyl-carrier protein]:malonyl-[acyl-carrier-protein] C-acyltransferase (decarboxylating), EC 2.3.1.179, 2.3.1.41
   H+ + Butyryl-ACP + Malonyl-acyl-carrierprotein- => CO2 + 3-Oxohexanoyl-[acp] + ACP  (cytosol)
   Genes: BCPNCO_10345 or BCPNCO_18235 or BCPNCO_18245 or BCPNCO_18260 or BCPNCO_19560
   KEGG R04952; MetaNetX MNXR109245

3. Tetradecanoyl-[acyl-carrier protein]:malonyl-CoA C-acyltransferase(decarboxylating, oxoacyl- and enoyl-reducing), EC 1.3.1.9
   H+ + NADH + (2E)-Tetradecenoyl-[acp] => NAD + Myristoyl-ACP  (cytosol)
   Genes: BCPNCO_18245 or BCPNCO_18250
   KEGG R04966; MetaNetX MNXR109255

4. Tetradecanoyl-[acyl-carrier protein]:malonyl-[acyl-carrier-protein] C-acyltransferase (decarboxylating), EC 2.3.1.179, 2.3.1.41
   H+ + Myristoyl-ACP + Malonyl-acyl-carrierprotein- => CO2 + 3-oxohexadecanoyl-acp + ACP  (cytosol)
   Genes: BCPNCO_10345 or BCPNCO_18235 or BCPNCO_18245 or BCPNCO_18260 or BCPNCO_19560
   KEGG R04968; MetaNetX MNXR109257

5. Dodecanoyl-[acyl-carrier protein]:malonyl-CoA C-acyltransferase(decarboxylating, oxoacyl- and enoyl-reducing), EC 1.3.1.9
   H+ + NADH + (2E)-Dodecenoyl-[acp] => NAD + Dodecanoyl-ACP  (cytosol)
   Genes: BCPNCO_18245 or BCPNCO_18250
   KEGG R04724; MetaNetX MNXR109080

6. dodecanoyl-[acyl-carrier-protein]:malonyl-[acyl-carrier-protein] C-acyltransferase (decarboxylating), EC 2.3.1.179, 2.3.1.41
   H+ + Dodecanoyl-ACP + Malonyl-acyl-carrierprotein- => CO2 + 3-oxotetradecanoyl-acp + ACP  (cytosol)
   Genes: BCPNCO_10345 or BCPNCO_18235 or BCPNCO_18245 or BCPNCO_18260 or BCPNCO_19560
   KEGG R04726; MetaNetX MNXR109082

7. Octanoyl-[acyl-carrier protein]:malonyl-CoA C-acyltransferase(decarboxylating, oxoacyl- and enoyl-reducing), EC 1.3.1.9
   H+ + NADH + (2E)-Octenoyl-[acp] => NAD + Octanoyl-ACP  (cytosol)
   Genes: BCPNCO_18245 or BCPNCO_18250
   KEGG R04958; MetaNetX MNXR109249

8. Octanoyl-[acyl-carrier protein]:malonyl-[acyl-carrier-protein] C-acyltransferase (decarboxylating), EC 2.3.1.179, 2.3.1.41
   H+ + Octanoyl-ACP + Malonyl-acyl-carrierprotein- => CO2 + 3-oxodecanoyl-acp + ACP  (cytosol)
   Genes: BCPNCO_10345 or BCPNCO_18235 or BCPNCO_18245 or BCPNCO_18260 or BCPNCO_19560
   KEGG R04960; MetaNetX MNXR109251

9. Hexanoyl-[acyl-carrier protein]:malonyl-CoA C-acyltransferase(decarboxylating, oxoacyl- and enoyl-reducing), EC 1.3.1.9
   H+ + NADH + (2E)-Hexenoyl-[acp] => NAD + Hexanoyl-ACP  (cytosol)
   Genes: BCPNCO_18245 or BCPNCO_18250
   KEGG R04955; MetaNetX MNXR109246

10. hexanoyl-[acyl-carrier protein]:malonyl-[acyl-carrier-protein] C-acyltransferase (decarboxylating), EC 2.3.1.179, 2.3.1.41
   H+ + Hexanoyl-ACP + Malonyl-acyl-carrierprotein- => CO2 + 3-oxooctanoyl-acp + ACP  (cytosol)
   Genes: BCPNCO_10345 or BCPNCO_18235 or BCPNCO_18245 or BCPNCO_18260 or BCPNCO_19560
   KEGG R04957; MetaNetX MNXR109248

11. Decanoyl-[acyl-carrier protein]:malonyl-CoA C-acyltransferase(decarboxylating, oxoacyl- and enoyl-reducing), EC 1.3.1.9
   H+ + NADH + (2E)-Decenoyl-[acp] => NAD + Decanoyl-ACP  (cytosol)
   Genes: BCPNCO_18245 or BCPNCO_18250
   KEGG R04961; MetaNetX MNXR109252

12. Decanoyl-[acyl-carrier protein]:malonyl-[acyl-carrier-protein] C-acyltransferase (decarboxylating), EC 2.3.1.179, 2.3.1.41
   H+ + Decanoyl-ACP + Malonyl-acyl-carrierprotein- => CO2 + 3-oxododecanoyl-acp + ACP  (cytosol)
   Genes: BCPNCO_10345 or BCPNCO_18235 or BCPNCO_18245 or BCPNCO_18260 or BCPNCO_19560
   KEGG R04963; MetaNetX MNXR109254

13. Hexadecanoyl-[acyl-carrier protein]:malonyl-CoA C-acyltransferase(decarboxylating, oxoacyl- and enoyl-reducing), EC 1.3.1.9
   H+ + NADH + (2E)-Hexadecenoyl-[acp] => NAD + hexadecanoyl-acp  (cytosol)
   Genes: BCPNCO_18245 or BCPNCO_18250
   KEGG R04969; MetaNetX MNXR109258

14. acyl-[acyl-carrier-protein]:NAD+ oxidoreductase, EC 1.3.1.9
   H+ + NADH + trans-2,3-Dehydroacyl-[acyl-carrier protein] => NAD + Acyl-[acyl-carrier protein]  (cytosol)
   Genes: BCPNCO_18250
   KEGG R01403; MetaNetX MNXR106970

15. rxn07579, EC 1.3.1.9
   H+ + NADH + (2E)-Octadecenoyl-[acp] => NAD + Stearoyl-[acyl-carrier protein]  (cytosol)
   Genes: BCPNCO_18250
   KEGG R07765; MetaNetX MNXR111353

16. 3-oxoacyl-[acyl-carrier-protein] synthase (n-C12:1), EC 2.3.1.179, 2.3.1.41
   H+ + Malonyl-acyl-carrierprotein- + cis-dec-3-enoyl-[acyl-carrier protein] => CO2 + ACP + 3-oxo-cis-dodec-5-enoyl-[acyl-carrier protein]  (cytosol)
   Genes: BCPNCO_10345 or BCPNCO_18235 or BCPNCO_19560

17. enoyl-[acyl-carrier-protein] reductase (NADH) (n-C12:1), EC 1.3.1.9
   H+ + NADH + trans-3-cis-5-dodecenoyl-[acyl-carrier protein] <=> NAD + cis-dodec-5-enoyl-[acyl-carrier protein]  (cytosol)
   Genes: BCPNCO_18250

18. 3-oxoacyl-[acyl-carrier-protein] synthase (n-C14:1), EC 2.3.1.179, 2.3.1.41
   H+ + Malonyl-acyl-carrierprotein- + cis-dodec-5-enoyl-[acyl-carrier protein] => CO2 + ACP + 3-oxo-cis-myristol-7-eoyl-[acyl-carrier protein]  (cytosol)
   Genes: BCPNCO_10345 or BCPNCO_18235 or BCPNCO_19560

19. enoyl-[acyl-carrier-protein] reductase (NADH) (n-C14:1), EC 1.3.1.9
   H+ + NADH + trans-3-cis-7-myristoleoyl-[acyl-carrier protein] <=> NAD + Tetradecenoyl-ACP  (cytosol)
   Genes: BCPNCO_18250

20. 3-oxoacyl-[acyl-carrier-protein] synthase (n-C16:1), EC 2.3.1.179, 2.3.1.41
   H+ + Malonyl-acyl-carrierprotein- + Tetradecenoyl-ACP => CO2 + ACP + 3-oxo-cis-palm-9-eoyl-[acyl-carrier protein]  (cytosol)
   Genes: BCPNCO_10345 or BCPNCO_18235 or BCPNCO_19560

21. trans hexadecenoyl-[acp] reductase, EC 1.3.1.9
   H+ + NADH + (2E)-Hexadecenoyl-[acp] => NAD + Palmitoyl-ACP  (cytosol)
   Genes: BCPNCO_18250

22. 3-oxoacyl-[acyl-carrier-protein] synthase (n-C18:0), EC 2.3.1.179, 2.3.1.41
   H+ + Malonyl-acyl-carrierprotein- + Palmitoyl-ACP => CO2 + ACP + 3-Oxooctadecanoyl-[acyl-carrier protein]  (cytosol)
   Genes: BCPNCO_10345 or BCPNCO_18235 or BCPNCO_19560

23. enoyl-[acyl-carrier-protein] reductase (NADH) (n-C16:1), EC 1.3.1.9
   H+ + NADH + trans-3-cis-9-palmitoleoyl-[acyl-carrier protein] <=> NAD + Hexadecenoyl-ACP  (cytosol)
   Genes: BCPNCO_18250

24. 3-oxoacyl-[acyl-carrier-protein] synthase (n-C18:1), EC 2.3.1.179, 2.3.1.41
   H+ + Malonyl-acyl-carrierprotein- + Hexadecenoyl-ACP => CO2 + ACP + 3-oxo-cis-vacc-11-enoyl-[acyl-carrier protein]  (cytosol)
   Genes: BCPNCO_10345 or BCPNCO_18235 or BCPNCO_19560

25. enoyl-[acyl-carrier-protein] reductase (NADH) (n-C18:1), EC 1.3.1.9
   H+ + NADH + trans-3-cis-11-vacceoyl-[acyl-carrier protein] <=> NAD + Octadecenoyl-ACP  (cytosol)
   Genes: BCPNCO_18250

26. acyl-CoA oxidase (octadecanoyl-CoA), peroxisomal, EC 1.3.3.6
   H+ + O2 + strcoa => H2O2 + (2E)-Octadecenoyl-CoA  (cytosol)
   Genes: BCPNCO_18270

27. acyl-CoA oxidase (hexadecanoyl-CoA), peroxisomal, EC 1.3.3.6
   O2 + Palmitoyl-CoA => H2O2 + (2E)-Hexadecenoyl-CoA  (cytosol)
   Genes: BCPNCO_18270

28. acyl-CoA oxidase, EC 1.3.3.6
   O2 + Myristoyl-CoA => H2O2 + (2E)-Tetradecenoyl-CoA  (cytosol)
   Genes: BCPNCO_18270

29. acyl-CoA oxidase (dodecanoyl-CoA), peroxisomal, EC 1.3.3.6
   O2 + Lauroyl-CoA => H2O2 + (2E)-Dodecenoyl-CoA  (cytosol)
   Genes: BCPNCO_18270

30. acyl-CoA oxidase (decanoyl-CoA), peroxisomal, EC 1.3.3.6
   O2 + Decanoyl-CoA => H2O2 + (2E)-Decenoyl-CoA  (cytosol)
   Genes: BCPNCO_18270

31. b-ketoacyl synthetase (Iso-C14:0), EC 2.3.1.179, 2.3.1.41
   12 H+ + 8 NADPH + 4 Malonyl-acyl-carrierprotein- + Iso-C6:0 ACP => 4 H2O + 4 CO2 + 8 NADP + 4 ACP + Iso-C14:0 ACP  (cytosol)
   Genes: BCPNCO_10345 or BCPNCO_18235 or BCPNCO_19560

32. b-ketoacyl synthetase (Iso-C15:0), EC 2.3.1.179, 2.3.1.41
   12 H+ + 8 NADPH + 4 Malonyl-acyl-carrierprotein- + Iso-C7:0 ACP => 4 H2O + 4 CO2 + 8 NADP + 4 ACP + iso-C15:0 ACP  (cytosol)
   Genes: BCPNCO_10345 or BCPNCO_18235 or BCPNCO_19560

33. b-ketoacyl synthetase (C15:0), EC 2.3.1.179, 2.3.1.41
   15 H+ + 10 NADPH + 5 Malonyl-acyl-carrierprotein- + Fatty Acid (n-C5:0 ACP) => 5 H2O + 5 CO2 + 10 NADP + 5 ACP + pentadecanoyl-ACP (n-C15:0ACP)  (cytosol)
   Genes: BCPNCO_10345 or BCPNCO_18235 or BCPNCO_19560

34. b-ketoacyl synthetase (Iso-C16:0), EC 2.3.1.179, 2.3.1.41
   15 H+ + 10 NADPH + 5 Malonyl-acyl-carrierprotein- + Iso-C6:0 ACP => 5 H2O + 5 CO2 + 10 NADP + 5 ACP + Iso-C16:0 ACP  (cytosol)
   Genes: BCPNCO_10345 or BCPNCO_18235 or BCPNCO_19560

35. b-ketoacyl synthetase (C17:0), EC 2.3.1.179, 2.3.1.41
   18 H+ + 12 NADPH + 6 Malonyl-acyl-carrierprotein- + Fatty Acid (n-C5:0 ACP) => 6 H2O + 6 CO2 + 12 NADP + 6 ACP + heptadecanoyl-ACP (n-C17:0ACP)  (cytosol)
   Genes: BCPNCO_10345 or BCPNCO_18235 or BCPNCO_19560

36. MALONYL-ACPDECARBOX-RXN, EC 2.3.1.179, 2.3.1.41
   H+ + Malonyl-acyl-carrierprotein- => CO2 + Acetyl-ACP  (cytosol)
   Genes: BCPNCO_10345 or BCPNCO_18235 or BCPNCO_19560

37. Acyl-[acyl-carrier-protein]:malonyl-[acyl-carrier-protein] C-acyltransferase (decarboxylating), EC 2.3.1.179, 2.3.1.41
   H+ + Malonyl-acyl-carrierprotein- + Acetyl-ACP => CO2 + Acetoacetyl-ACP + ACP  (cytosol)
   Genes: BCPNCO_10345 or BCPNCO_18235 or BCPNCO_18245 or BCPNCO_18260 or BCPNCO_19560
   KEGG R04355; MetaNetX MNXR100912

Genes: BCPNCO_18245, BCPNCO_18250, BCPNCO_10345, BCPNCO_18235, BCPNCO_18260, BCPNCO_19560, BCPNCO_18270